AGORA 1.03 Campylobacter jejuni jejuni NCTC 11168: Unassigned
Organism: Campylobacter jejuni jejuni NCTC 11168
5 reactions and 2 genes.

1. Propanoate:CoA ligase (AMP-forming) irreversible
   ATP + proton + propionate => Propinol adenylate + Diphosphate  (cytosol)
   Genes: 192222.29.peg.1504

2. Propinol Adenylate:Coa Ligase (AMP-Forming) Ec:6.2.1.17 Ec:6.2.1.1
   Propinol adenylate + Coenzyme A <=> AMP + proton + Propanoyl-CoA  (cytosol)
   Genes: 192222.29.peg.1504

3. ATP:(R)-Glycerate 3-Phosphotransferase Ec:2.7.1.31
   ATP + D-glycerate => 3-Phospho-D-glycerate + ADP + proton  (cytosol)

4. Isocitrate:NADP+ Oxidoreductase (Decarboxylating) Ec:1.1.1.42
   Isocitrate + Nicotinamide adenine dinucleotide phosphate <=> oxalatosuccinate(3-) + proton + Nicotinamide adenine dinucleotide phosphate - reduced  (cytosol)
   Genes: 192222.29.peg.518

5. Oxalosuccinate:NADP+ Oxidoreductase (Decarboxylating) Ec:1.1.1.42
   oxalatosuccinate(3-) + proton => 2-Oxoglutarate + carbon dioxide  (cytosol)
   Genes: 192222.29.peg.518

Genes: 192222.29.peg.518, 192222.29.peg.1504